One subsystem of 655813.19 (emmamglass/ProbioticsAndWomensHealth), a genome-scale metabolic model of Streptococcus oralis ATCC 35037: 4 reactions and 4 genes.
The model file names no subsystems; reactions are grouped by the subsystem or pathway that their identifiers have in BiGG, VMH, KEGG or MetaCyc, so a group may be only a fragment of its pathway.
Identifiers like seu:SEQ_0428 are KEGG genes, often of other species, which seem to stand in for this genome's matching genes.

1. L-ribulose-5-phosphate 4-epimerase, EC 5.1.3.4
   L-ribulose-5-phosphate <-> D-Xylulose5-phosphate  (cytosol)
   Genes: seu:SEQ_0428

2. CTP:D-ribitol-5-phosphate cytidylyltransferase, EC 2.7.7.40
   Ribitol 5-phosphate + CTP <-> CDP-ribitol + PPi  (cytosol)
   Genes: strn:SNAG_1097

3. D-Ribitol-5-phosphate:NADP+ 2-oxidoreductase, EC 1.1.1.137, 1.1.1.405
   NADP + Ribitol 5-phosphate <-> NADPH + H+ + D-Ribulose5-phosphate  (cytosol)
   Genes: sor:SOR_1098

4. GALU, EC 2.7.7.9
   UTP + Glucose-1-phosphate <-> PPi + UDP-glucose  (cytosol)
   Genes: strn:SNAG_0200

Genes: seu:SEQ_0428, strn:SNAG_1097, sor:SOR_1098, strn:SNAG_0200

Subsystem: Pentose and glucuronate interconversions